One subsystem of AGORA2 Staphylococcus epidermidis BCM HMP0060, a genome-scale metabolic model of Staphylococcus epidermidis BCM HMP0060, version 2.01: 12 reactions and 14 genes.

1. 3,4-Dihydroxy-2-butanone-4-phosphate synthase, EC 4.1.99.12
   D-ribulose 5-phosphate(2-) → 3,4-dihydroxy-2-butanone 4-phosphate + Formate + H+  (cytosol)
   Genes: 525374.3.1775_6.peg

2. riboflavin synthase, EC 2.5.1.9
   4-(1-D-Ribitylamino)-5-aminouracil + 3,4-dihydroxy-2-butanone 4-phosphate → 6,7-Dimethyl-8-(1-D-ribityl)lumazine + 2 H2O + phosphate  (cytosol)
   Genes: 525374.3.1774_8.peg

3. riboflavin synthase, EC 2.5.1.9
   2 6,7-Dimethyl-8-(1-D-ribityl)lumazine → 4-(1-D-Ribitylamino)-5-aminouracil + Riboflavin  (cytosol)
   Genes: 525374.3.1776_10.peg

4. Riboflavin Kinase, EC 2.7.1.26
   ATP + Riboflavin → ADP + FMN + H+  (cytosol)
   Genes: 525374.3.1250_19_17.peg

5. FMN Adenylyltransferase, EC 2.7.7.2
   ATP + FMN + H+ → FAD + Diphosphate  (cytosol)
   Genes: 525374.3.1250_19_17.peg

6. diaminohydroxyphosphoribosylaminopryrimidine deaminase (25drapp), EC 3.5.4.26
   2,5-Diamino-6-(ribosylamino)-4-(3H)-pyrimidinone 5-phosphate + H2O + H+ → 5-Amino-6-(5-phosphoribosylamino)uracil + Ammonium  (cytosol)
   Genes: 525374.3.1777_2_5.peg

7. 5-amino-6-(5-phosphoribosylamino)uracil reductase, EC 1.1.1.193
   5-Amino-6-(5-phosphoribosylamino)uracil + H+ + NADPH → 5-Amino-6-(5-phosphoribitylamino)uracil + NADP+  (cytosol)
   Genes: 525374.3.1777_2_5.peg

8. pyrimidine phosphatase, EC 3.1.3.-
   5-Amino-6-(5-phosphoribitylamino)uracil + H2O → 4-(1-D-Ribitylamino)-5-aminouracil + phosphate  (cytosol)
   Genes: 525374.3.900.peg

9. Ferroxidase, EC 1.16.3.1
   4 Fe2+ + 4 H+ + O2 → 4 Fe3+ + 2 H2O  (cytosol)
   Genes: HMPREF0789_RS00930

10. GTP cyclohydrolase II, EC 3.5.4.25
   GTP + 3 H2O → 2,5-Diamino-6-hydroxy-4-(5-phosphoribosylamino)-pyrimidine + Formate + 2 H+ + Diphosphate  (cytosol)
   Genes: 525374.3.1775_6.peg

11. diaminohydroxyphosphoribosylaminopyrimidine deaminase, EC 3.5.4.26
   2,5-Diamino-6-hydroxy-4-(5-phosphoribosylamino)-pyrimidine + H2O + H+ → 5-Amino-6-(5-phosphoribosylamino)uracil + Ammonium  (cytosol)
   Genes: HMPREF0789_RS02085 and HMPREF0789_RS02085

12. GTP diphosphokinase, EC 2.7.6.5
   ATP + GTP → AMP + Guanosine 3-diphosphate 5-triphosphate + H+  (cytosol)
   Genes: HMPREF0789_RS02630 or (yjbM or EQW00_RS02425 or HMPREF0789_RS09235 or EQW00_RS06100 or HMPREF0789_RS05845)

Genes: 525374.3.1777_2_5.peg, 525374.3.1775_6.peg, HMPREF0789_RS02085, HMPREF0789_RS00930, 525374.3.1250_19_17.peg, HMPREF0789_RS02630, yjbM, EQW00_RS02425, HMPREF0789_RS09235, EQW00_RS06100, HMPREF0789_RS05845, 525374.3.900.peg, 525374.3.1774_8.peg, 525374.3.1776_10.peg

Subsystem: Vitamin B2 metabolism